One subsystem of Path2Models BMID000000141378, a genome-scale metabolic model of Finegoldia magna (strain ATCC 29328): 2 reactions and 2 genes.
The model assigns no subsystems; reactions are grouped by the KEGG pathway of their KEGG reaction, so a group may be only a fragment of its pathway. Arrows are two-way because the pipeline did not curate directions.

1. (S)-3-Hydroxybutanoyl-CoA hydro-lyase, EC 4.2.1.-, 4.2.1.116, 4.2.1.17, 4.2.1.55
   H2O + crotonoyl-CoA(4-) ⇌ (S)-3-hydroxybutanoyl-CoA(4-)  (intracellular)
   Genes: MetaCyc_GJ6M_71_MONOMER

2. L-lysine carboxy-lyase (cadaverine-forming), EC 4.1.1.18
   H(+) + L-lysinium(1+) ⇌ CO(2) + cadaverine  (intracellular)
   Genes: MetaCyc_GJ6M_1333_MONOMER

Subsystem: Lysine degradation